AGORA2 Escherichia coli 2749250: Heme synthesis
Organism: Escherichia coli 2749250
9 reactions and 10 genes.

- Fe2+ + Protoporphyrin => 2 H+ + Protoheme in the cytosol. Ferrochelatase, Cytosol, encoded by EC2749250_RS21465.
- Farnesyl diphosphate + H2O + Protoheme => Heme O + Diphosphate in the cytosol. Heme O synthase (EC 2.5.1.-), encoded by EC2749250_RS21700.
- L-Glutamate 1-semialdehyde <=> 5-Amino-4-oxopentanoate in the cytosol. glutamate-1-semialdehyde aminotransferase (EC 5.4.3.8), encoded by EC2749250_RS23080.
- 2 5-Amino-4-oxopentanoate => 2 H2O + H+ + Porphobilinogen in the cytosol. Porphobilinogen Synthase (EC 4.2.1.24), encoded by EC2749250_RS21985.
- H2O + 4 Porphobilinogen => Hydroxymethylbilane + 4 Ammonium in the cytosol. Hydroxymethylbilane Synthase (EC 2.5.1.61, 4.3.1.8), encoded by EC2749250_RS04275.
- Hydroxymethylbilane => H2O + Uroporphyrinogen III in the cytosol. Uroporphyrinogen-Iii Synthase (EC 4.2.1.75), encoded by EC2749250_RS04280 or (EC2749250_RS22140 or WP_001391066.1).
- 4 H+ + Uroporphyrinogen III => 4 CO2 + Coproporphyrinogen III in the cytosol. Uroporphyrinogen Decarboxylase (Uroporphyrinogen Iii) (EC 4.1.1.37), encoded by EC2749250_RS03650.
- Coproporphyrinogen III + 2 H+ + O2 => 2 CO2 + 2 H2O + Protoporphyrinogen IX in the cytosol. Coproporphyrinogen Oxidase (O2 Required) (EC 1.3.3.3), encoded by EC2749250_RS10890.
- UroporphyrinogenI + 4 H+ => 4 CO2 + Coproporphyrinogen I in the cytosol. uroporphyrinogen decarboxylase (uroporphyrinogen I) (EC 4.1.1.37), encoded by EC2749250_RS03650.